One subsystem of genericHuman2 (SysBioChalmers/LiverCellMetabolismSimulation), a genome-scale metabolic model of Homo sapiens: 13 reactions and 17 genes.

- H2O + O2 + spermine => 3-amino-propanal + H2O2 + spermidine in the cytosol. HMR_4078 (EC 1.5.3.17), no gene assigned.
- 3-amino-propanal + H2O + NADP+ => beta-alanine + H+ + NADPH in the cytosol. Aldehyde Dehydrogenase (NAD+) (EC 1.2.1.3), encoded by ALDH3A2 or ALDH2 or ALDH1B1 or ALDH9A1 or ALDH7A1.
- ATP + beta-alanine + histidine => AMP + carnosine + PPi in the cytosol. HMR_4425 (EC 6.3.2.11), encoded by CARNS1.
- carnosine + H2O => beta-alanine + histidine in the cytosol. HMR_4427 (EC 3.4.13.3, 3.4.13.20), encoded by CNDP2 or CNDP1.
- 3-amino-propanal + H2O + NAD+ => beta-alanine + H+ + NADH in the cytosol. HMR_7993 (EC 1.2.1.3), encoded by ALDH3A2 or ALDH2 or ALDH1B1 or ALDH9A1 or ALDH7A1.
- H2O + O2 + spermidine => 1,3-diaminopropane + 4-aminobutanal + H2O2 in the cytosol. HMR_7991, no gene assigned.
- 1,3-diaminopropane + H2O + O2 => 3-amino-propanal + H2O2 + NH3 in the cytosol. HMR_7992 (EC 1.4.3.6, 1.4.3.21, 1.4.3.22), encoded by AOC1 or AOC3 or AOC2.
- 4-aminobutanal + H2O + NAD+ => 4-aminobutyrate + H+ + NADH in the cytosol. HMR_4689, encoded by ALDH9A1.
- aspartate => beta-alanine + CO2 in the cytosol. HMR_4174 (EC 4.1.1.11, 4.1.1.15), encoded by GAD1 or GAD2. Closed in the default model.
- 3-oxopropanoate + glutamate <=> AKG + beta-alanine in the mitochondrion. HMR_4330 (EC 2.6.1.55, 2.6.1.19), encoded by ABAT.
- 3-ureidopropionate + H2O => beta-alanine + CO2 + NH3 in the cytosol. HMR_4347 (EC 3.5.1.6), encoded by UPB1. Closed in the default model.
- 4-aminobutanal + H2O + NAD+ => 4-aminobutyrate + H+ + NADH in the mitochondrion. HMR_4688 (EC 1.2.1.3, 1.2.1.19), encoded by ALDH3A2 or ALDH2 or ALDH1B1 or ALDH9A1 or ALDH7A1. Closed in the default model.
- acrylyl-CoA + H2O <=> 3-hydroxypropionyl-CoA in the mitochondrion. HMR_4735 (EC 4.2.1.17), encoded by HADHA or ECHS1.

Genes: ALDH3A2, ALDH2, ALDH1B1, ALDH9A1, ALDH7A1, GAD1, GAD2, ABAT, UPB1, CARNS1, CNDP2, CNDP1, HADHA, ECHS1, AOC1, AOC3, AOC2

Subsystem: beta-Alanine metabolism